One subsystem of AGORA2 Helicobacter pylori Hp H 44, a genome-scale metabolic model of Helicobacter pylori Hp H 44, version 2.01: 127 reactions and 106 genes.
Reactions are grouped by the subsystem they have in other AGORA2 strains.

1. Demand for ATP, Cytosolic
   ATP + H2O => ADP + H+ + phosphate  (cytoplasm)

2. DNA replication
   => DNA replication  (cytoplasm)
   Genes: unknown genes and AYS73_RS03755 and AYS73_RS07860 and (WP_000482402.1 or AYS73_RS06550) and (AYS73_RS00930 or WP_000277572.1 or AYS73_RS04250 or AYS73_RS04370 or WP_000681445.1 or WP_001066150.1) and AYS73_RS03275 and unknown gene and (AYS73_RS02715 or WP_001182031.1) and unknown gene and AYS73_RS07525 and unknown gene and (WP_000601522.1 or AYS73_RS00415) and AYS73_RS03980 and unknown genes and AYS73_RS02710 and unknown genes and (WP_001151021.1 or AYS73_RS03685) and unknown gene

3. Protein biosynthesis
   => Protein biosynthesis  (cytoplasm)
   Genes: AYS73_RS06870 and AYS73_RS06255 and AYS73_RS06885 and AYS73_RS04965 and AYS73_RS05665 and AYS73_RS00130 and AYS73_RS04685 and AYS73_RS06920 and AYS73_RS00955 and AYS73_RS06865 and AYS73_RS00755 and AYS73_RS06325 and AYS73_RS06300 and AYS73_RS06020 and AYS73_RS07455 and (AYS73_RS04430 or WP_000561623.1) and AYS73_RS06805 and AYS73_RS05215 and AYS73_RS03495 and AYS73_RS06840 and AYS73_RS06530 and unknown gene and AYS73_RS02970 and unknown gene and AYS73_RS06930 and AYS73_RS05595 and AYS73_RS06555 and AYS73_RS06800 and AYS73_RS06040 and AYS73_RS06895 and AYS73_RS00725 and AYS73_RS01335 and AYS73_RS06280 and AYS73_RS06835 and AYS73_RS01825 and AYS73_RS06275 and AYS73_RS00970 and AYS73_RS02665 and AYS73_RS07625 and AYS73_RS06545 and (AYS73_RS05985 or WP_001223434.1) and AYS73_RS06860 and AYS73_RS02770 and AYS73_RS04055 and AYS73_RS06915 and unknown gene and AYS73_RS06905 and AYS73_RS06850 and AYS73_RS01830 and AYS73_RS06845 and AYS73_RS01260 and AYS73_RS06815 and AYS73_RS06875 and unknown gene and AYS73_RS00965 and AYS73_RS06590 and AYS73_RS03285 and AYS73_RS06925 and AYS73_RS06890 and AYS73_RS06050 and AYS73_RS04060 and AYS73_RS06790 and AYS73_RS00095 and AYS73_RS06290 and AYS73_RS01930 and AYS73_RS06910 and AYS73_RS06810 and AYS73_RS03020 and AYS73_RS07330 and AYS73_RS02355 and AYS73_RS06295 and AYS73_RS05680 and AYS73_RS06855 and AYS73_RS06900 and AYS73_RS06880 and AYS73_RS00760 and AYS73_RS02580

4. RNA transcription
   => RNA transcription  (cytoplasm)
   Genes: AYS73_RS03400 and AYS73_RS06795 and (AYS73_RS03515 or WP_000792233.1) and AYS73_RS06285 and (AYS73_RS00780 or WP_000725877.1) and unknown gene and AYS73_RS06285 and (AYS73_RS07460 or WP_001112516.1) and unknown genes and AYS73_RS07790 and AYS73_RS06025 and unknown gene

Boundary reactions, cytoplasm, leaves the system: 4-Hydroxy-benzyl alcohol; 5-deoxyribose; 5-Methylthio-D-ribose; S-Adenosyl-4-methylthio-2-oxobutanoate; Sodium; Biotin; 5-Deoxyadenosine; L-homocysteine.

Boundary reactions, cytoplasm, both ways: 4,5-dihydroxy-2,3-pentanedione; Produced biomass; Sulfur.

Boundary reactions, extracellular, both ways: 7-Aminoclonazepam; chenodeoxycholate; Acetate; Acetoacetate; Adenine; Adenosylcobalamin; 2-Oxoglutarate; L-alanine; L-alanyl-L-aspartate; L-alanyl-L-glutamine; L-alanyl-L-glutamate; L-alanylglycine; L-alanyl-L-histidine; L-alanyl-L-leucine; L-alanyl-L-threonine; 7-Amino Nitrozepam; L-arginine; L-asparagine; L-aspartate; Biotin; Butyrate; benzoate; Benzamide; calcium(2+); Cadmium; L-cysteinylglycine; Chloramphenicol; Cholate; Chloride; Carbon dioxide; Co2+; Cu2+; L-cysteine; Clonazepam; deoxycholic acid; laurate; glycochenodeoxycholate; Fe2+; Fe3+; Folate; Fumarate; D-Galactose; glycocholate; D-glucose; D-gluconate; L-glutamine; L-glutamate; Glycine; Glycyl-L-asparagine; Glycyl-L-aspartate; glycine betaine; Gly-Cys; Glycyl-L-glutamine; Glycyl-L-glutamate; Glycylleucine; Glycyl-L-methionine; Glycylphenylalanine; Glycylproline; Glycyl-L-tyrosine; proton; Water; Hydrogen sulfide; Hg2+; L-histidine; Hypoxanthine; L-isoleucine; potassium; L-lactate; L-leucine; L-malate; D-Methionine; L-methionine; L-methionyl-L-alanine; L-methionine-R-sulfoxide; L-Methionine Sulfoxide; magnesium; Mn2+; Menaquinone 8; Sodium; Nicotinamide; Nitrosochloramphenicol; Ammonium; nickel; Nitrite; Nitrazepam, Benzalin, Neozepam; O2; Lead; L-phenylalanine; Protoheme; hydrogenphosphate; Pimelate; (R)-Pantothenate; Diphosphate; L-proline; Putrescine; Pyridoxine; Pyruvate; Riboflavin; L-serine; sulfate; Spermidine; Succinate; Taurine; taurocholate; taurochenodeoxycholate; Taurodeoxycholic acid; Thiamin; Thymidine; tetradecanoate (n-C14:0); Urea; L-valine; Zinc.

Subsystem: Exchange/demand reaction